A KEGG organism pathway
Organism: Nitratidesulfovibrio vulgaris Hildenborough (Prokaryotes > Bacteria > Thermodesulfobacteriota > Nitratidesulfovibrio)
Genes are placed on KEGG's reference pathway by orthology. The organism may not use every step.

[Reaction sequence 1]
1. alpha-D-Glucose => alpha-D-Glucose 6-phosphate. ATP + alpha-D-Glucose <=> ADP + alpha-D-Glucose 6-phosphate (R01786, EC 2.7.1.2). Catalysed by glucokinase: DVU_1035.
2. alpha-D-Glucose 6-phosphate <=> D-Fructose 6-phosphate (R13199, EC 5.3.1.9). Catalysed by glucose-6-phosphate isomerase: pgi (DVU_3222).
3. D-Fructose 6-phosphate => D-Fructose 1,6-bisphosphate. ATP + D-Fructose 6-phosphate <=> ADP + D-Fructose 1,6-bisphosphate (R00756, EC 2.7.1.11). Catalysed by 6-phosphofructokinase 1: pfkA (DVU_2061).
4. D-Fructose 1,6-bisphosphate <=> Glycerone phosphate + D-Glyceraldehyde 3-phosphate (R01068, EC 4.1.2.13). Catalysed by fructose-bisphosphate aldolase, class II: fba (DVU_2143); fructose-bisphosphate aldolase / 2-amino-3,7-dideoxy-D-threo-hept-6-ulosonate synthase: DVU_0460.
5. Glycerone phosphate <=> D-Glyceraldehyde 3-phosphate. D-Glyceraldehyde 3-phosphate <=> Glycerone phosphate (R01015, EC 5.3.1.1). Catalysed by triosephosphate isomerase (TIM): tpiA (DVU_1677).
6. D-Glyceraldehyde 3-phosphate <=> 3-Phospho-D-glyceroyl phosphate. D-Glyceraldehyde 3-phosphate + Orthophosphate + NAD+ <=> 3-Phospho-D-glyceroyl phosphate + NADH + H+ (R01061, EC 1.2.1.12). Catalysed by glyceraldehyde 3-phosphate dehydrogenase (phosphorylating): gap-1 (DVU_0565), gap-2 (DVU_2144).
7. 3-Phospho-D-glyceroyl phosphate <=> 3-Phospho-D-glycerate. ATP + 3-Phospho-D-glycerate <=> ADP + 3-Phospho-D-glyceroyl phosphate (R01512, EC 2.7.2.3). Catalysed by phosphoglycerate kinase: pgk (DVU_2529).
8. 3-Phospho-D-glycerate <=> 2-Phospho-D-glycerate. 2-Phospho-D-glycerate <=> 3-Phospho-D-glycerate (R01518, EC 5.4.2.11, 5.4.2.12). Catalysed by 2,3-bisphosphoglycerate-dependent phosphoglycerate mutase: gpm (DVU_2935); 2,3-bisphosphoglycerate-independent phosphoglycerate mutase: gpmA (DVU_1619); 2,3-bisphosphoglycerate-independent phosphoglycerate mutase: DVU_0889.
9. 2-Phospho-D-glycerate <=> Phosphoenolpyruvate. 2-Phospho-D-glycerate <=> Phosphoenolpyruvate + H2O (R00658, EC 4.2.1.11). Catalysed by enolase 1/2/3: eno (DVU_0322).
10. Phosphoenolpyruvate => Pyruvate. ATP + Pyruvate <=> ADP + Phosphoenolpyruvate (R00200, EC 2.7.1.40). Catalysed by pyruvate kinase: pyk (DVU_2514).

[Further reactions]
* D-Fructose 1,6-bisphosphate => D-Fructose 6-phosphate. D-Fructose 1,6-bisphosphate + H2O <=> D-Fructose 6-phosphate + Orthophosphate (R00762, EC 3.1.3.11). Catalysed by fructose-1,6-bisphosphatase II: glpX (DVU_1539); fructose-1,6-bisphosphatase I: fbp (DVU_1841).
* Pyruvate <=> Acetyl-CoA. 2 Reduced ferredoxin + Acetyl-CoA + CO2 + 2 H+ <=> 2 Oxidized ferredoxin + Pyruvate + CoA (R01196, EC 1.2.7.1, 1.2.7.11). Catalysed by 2-oxoglutarate/2-oxoacid ferredoxin oxidoreductase subunit alpha: porA (DVU_1569), DVU_1945, DVU_3349; 2-oxoglutarate/2-oxoacid ferredoxin oxidoreductase subunit beta: porB (DVU_1570), DVU_1946, DVU_3348; pyruvate-ferredoxin/flavodoxin oxidoreductase: poR (DVU_3025).
* Enzyme N6-(dihydrolipoyl)lysine <=> Enzyme N6-(lipoyl)lysine. Enzyme N6-(dihydrolipoyl)lysine + NAD+ <=> Enzyme N6-(lipoyl)lysine + NADH + H+ (R07618, EC 1.8.1.4). Catalysed by dihydrolipoyl dehydrogenase: lpdA (DVU_1423).
* beta-D-Glucose => beta-D-Glucose 6-phosphate. ATP + beta-D-Glucose <=> ADP + beta-D-Glucose 6-phosphate (R01600, EC 2.7.1.2). Catalysed by glucokinase: DVU_1035.
* alpha-D-Glucose 6-phosphate <=> beta-D-Glucose 6-phosphate (R02739, EC 5.3.1.9). Catalysed by glucose-6-phosphate isomerase: pgi.
* alpha-D-Glucose 6-phosphate <=> beta-D-Fructose 6-phosphate (R02740, EC 5.3.1.9). Catalysed by glucose-6-phosphate isomerase: pgi.
* Pyruvate <=> Phosphoenolpyruvate. ATP + Pyruvate + H2O <=> AMP + Phosphoenolpyruvate + Orthophosphate (R00199, EC 2.7.9.2). Catalysed by pyruvate, water dikinase: DVU_0152, DVU_0246, DVU_1833, DVU_2739, DVU_3214, DVU_3237.
* Acetate => Acetyl-CoA. ATP + Acetate + CoA <=> AMP + Diphosphate + Acetyl-CoA (R00235, EC 6.2.1.1). Catalysed by acetyl-CoA synthetase: acs (DVU_0748), DVU_2250, DVU_2969.
* (S)-Lactate <=> Pyruvate. (S)-Lactate + NAD+ <=> Pyruvate + NADH + H+ (R00703, EC 1.1.1.27). Catalysed by L-lactate dehydrogenase: ldh (DVU_0600).
* Ethanol <=> Acetaldehyde. Ethanol + NAD+ <=> Acetaldehyde + NADH + H+ (R00754, EC 1.1.1.1). Catalysed by alcohol dehydrogenase: DVU_2405.
* D-Glucose 1-phosphate <=> alpha-D-Glucose 6-phosphate (R00959, EC 5.4.2.2). Catalysed by phosphoglucomutase: pgm (DVU_1428); phosphomannomutase / phosphoglucomutase: DVU_0685.

[Other genes on the map]
* DVU_2396: alcohol dehydrogenase, iron-containing
* DVU_2885: alcohol dehydrogenase, iron-containing
* DVU_2905: alcohol dehydrogenase, iron-containing

The pathway described above: Glycolysis / Gluconeogenesis - Nitratidesulfovibrio vulgaris Hildenborough
KEGG pathway dvu00010
Class: Metabolism > Carbohydrate metabolism

[Modules complete in this genome]
* Glycolysis, core module involving three-carbon compounds (M00002)
* Glycolysis (Embden-Meyerhof pathway), glucose => pyruvate (M00001)
* Pyruvate oxidation, pyruvate => acetyl-CoA (M00307)
